# Cardiolipin Biosynthesis CL(14:0/22:5(7Z,10Z,13Z,16Z,19Z)/18:2(9Z,12Z)/18:1(9Z)) (SMP0221210)

Organism: Homo sapiens
Category: Metabolite Pathway / Metabolic

## Description
Cardiolipin (CL) is an important component of the inner mitochondrial membrane where it constitutes about 20% of the total lipid composition. It is essential for the optimal function of numerous enzymes that are involved in mitochondrial energy metabolism (Wikipedia). Cardiolipin biosynthesis occurs mainly in the mitochondria, but there also exists an alternative synthesis route for CDP-diacylglycerol that takes place in the endoplasmic reticulum. This second route may supplement this pathway. All membrane-localized enzymes are coloured dark green in the image. First, dihydroxyacetone phosphate (or glycerone phosphate) from glycolysis is used by the cytosolic enzyme glycerol-3-phosphate dehydrogenase [NAD(+)] to synthesize sn-glycerol 3-phosphate. Second, the mitochondrial outer membrane enzyme glycerol-3-phosphate acyltransferase esterifies an acyl-group to the sn-1 position of sn-glycerol 3-phosphate to form 1-acyl-sn-glycerol 3-phosphate (lysophosphatidic acid or LPA). Third, the enzyme 1-acyl-sn-glycerol-3-phosphate acyltransferase converts LPA into phosphatidic acid (PA or 1,2-diacyl-sn-glycerol 3-phosphate) by esterifying an acyl-group to the sn-2 position of the glycerol backbone. PA is then transferred to the inner mitochondrial membrane to continue cardiolipin synthesis. Fourth, magnesium-dependent phosphatidate cytidylyltransferase catalyzes the conversion of PA into CDP-diacylglycerol. Fifth, CDP-diacylglycerol--glycerol-3-phosphate 3-phosphatidyltransferase synthesizes phosphatidylglycerophosphate (PGP). Sixth, phosphatidylglycerophosphatase and protein-tyrosine phosphatase dephosphorylates PGP to form phosphatidylglycerol (PG). Last, cardiolipin synthase catalyzes the synthesis of cardiolipin by transferring a phosphatidyl group from a second CDP-diacylglycerol to PG. It requires a divalent metal cation cofactor.

## Reactions among these elements
1. Dihydroxyacetone phosphate + NADH => Glycerol 3-phosphate + NAD; enzyme: Glycerol-3-phosphate dehydrogenase [NAD(+)], cytoplasmic (GPD1)
2. CDP-DG(14:0/18:1(9Z)) + Glycerol 3-phosphate => PGP(14:0/18:1(9Z)) + Cytidine monophosphate; enzyme: CDP-diacylglycerol--glycerol-3-phosphate 3-phosphatidyltransferase, mitochondrial
3. Tetradecanoyl-CoA  + Glycerol 3-phosphate => Coenzyme A + LysoPA(14:0/0:0); enzyme: Glycerol-3-phosphate acyltransferase (GPAM), glycerol-3-phosphate acyltransferase
4. LysoPA(14:0/0:0) + Oleoyl-CoA => Coenzyme A + PA(14:0/18:1(9Z)); enzyme: 1-Acyl-sn-glycerol-3-phosphate acyltransferase epsilon

## Proteins
Glycerol-3-phosphate dehydrogenase [NAD(+)], cytoplasmic (GPD1, P21695); 1-Acyl-sn-glycerol-3-phosphate acyltransferase epsilon (AGPAT5, Q9NUQ2); Phosphatidate cytidylyltransferase 2 (CDS2, O95674); CDP-diacylglycerol--glycerol-3-phosphate 3-phosphatidyltransferase, mitochondrial (PGS1, Q32NB8); Phosphatidylglycerophosphatase and protein-tyrosine phosphatase 1 (PTPMT1, Q8WUK0); Cardiolipin synthase (CRLS1, Q9UJA2); Glycerol-3-phosphate acyltransferase

## Genes in the diagram
GPAM

## Metabolites
CDP-DG(14:0/18:1(9Z)); Coenzyme A; Cytidine monophosphate; Cytidine triphosphate; Dihydroxyacetone phosphate; Glycerol 3-phosphate; Hydrogen Ion; LysoPA(14:0/0:0); NAD; NADH; Oleoyl-CoA; PA(14:0/18:1(9Z)); PG(16:0/16:0); PGP(14:0/18:1(9Z)); Phosphate; Pyrophosphate; Tetradecanoyl-CoA ; Water

## References
PMID 16678169, PMID 21173190, PMID 22409430, PMID 16460752, PMID 24549054, PMID 7772607, PMID 14702039, PMID 17974005